MetaCyc:L-phenylalanine degradation III in an organism or community that the file does not name
Subsystem of Model Exported from COBRA Toolbox (emilpaulitz/PCM), a genome-scale metabolic model of an organism or community that the file does not name. It holds 4 reactions and 2 genes.

reaction | equation | compartment | EC | gene rule | PMID
R00694_EXP_1: L-Phenylalanine:2-oxoglutarate aminotransferase | alpha-Ketoglutarate, 2-Oxoglutarate + Phenylalanine + 0.0205439 prot_G00609 → Glutamate + Phenylpyruvate | chloroplast | 2.6.1.1, 2.6.1.9 | ATAre_1_2G21560 | -
R00694_REV_EXP_1: L-Phenylalanine:2-oxoglutarate aminotransferase (reversible) | Glutamate + Phenylpyruvate + 0.0205439 prot_G00609 → alpha-Ketoglutarate, 2-Oxoglutarate + Phenylalanine | chloroplast | 2.6.1.1, 2.6.1.9 | ATAre_1_2G21560 | -
R00694_EXP_2: L-Phenylalanine:2-oxoglutarate aminotransferase | alpha-Ketoglutarate, 2-Oxoglutarate + Phenylalanine + 0.0206064 prot_G01147 → Glutamate + Phenylpyruvate | chloroplast | 2.6.1.1, 2.6.1.9 | ATAre_1_4G38550 | -
R00694_REV_EXP_2: L-Phenylalanine:2-oxoglutarate aminotransferase (reversible) | Glutamate + Phenylpyruvate + 0.0206064 prot_G01147 → alpha-Ketoglutarate, 2-Oxoglutarate + Phenylalanine | chloroplast | 2.6.1.1, 2.6.1.9 | ATAre_1_4G38550 | -